Glycerophospholipid Metabolism in Escherichia coli str. K-12 substr. MG1655 (part 1 of 2)
Subsystem of Eco_iAF1260 (opencobra/cobratoolbox), a genome-scale metabolic model of Escherichia coli str. K-12 substr. MG1655. It holds 225 reactions and 20 genes.

reaction | equation | compartment | EC | gene rule | PMID
ALR4x: aldose reductase acetol | Acetol + H + Nicotinamide adenine dinucleotide reduced → R Propane 1 2 diol + Nicotinamide adenine dinucleotide | cytosol | - | gldA | -
GPDDA1: Glycerophosphodiester phosphodiesterase Glycerophosphocholine | sn Glycero 3 phosphocholine + H2O → Choline + Glycerol 3 phosphate + H | cytosol | 3.1.4.2, 3.1.4.46 | ugpQ | - Closed in the default model.
G3PAT120: glycerol 3 phosphate acyltransferase C120 | Dodecanoyl ACP n C120ACP + Glycerol 3 phosphate → 1 dodecanoyl sn glycerol 3 phosphate + acyl carrier protein | cytosol | 2.3.1.15 | plsB | -
AGPAT120: 1 tetradecanoyl sn glycerol 3 phosphate O acyltransferase n C120 | 1 dodecanoyl sn glycerol 3 phosphate + Dodecanoyl ACP n C120ACP → acyl carrier protein + 1 2 didodecanoyl sn glycerol 3 phosphate | cytosol | 2.3.1.51 | plsC | -
DASYN120: CDP diacylglycerol synthetase n C120 | CTP + H + 1 2 didodecanoyl sn glycerol 3 phosphate → CDP 1 2 didodecanoylglycerol + Diphosphate | cytosol | 2.7.7.41 | cdsA | -
CDAPPA120: CDP Diacylglycerol pyrophostatase n C120 | CDP 1 2 didodecanoylglycerol + H2O → CMP + 2 H + 1 2 didodecanoyl sn glycerol 3 phosphate | cytosol | 3.6.1.26 | cdh | -
PAPA120: Phosphatidate phosphatase n C120 | H2O + 1 2 didodecanoyl sn glycerol 3 phosphate → 1 2 Diacyl sn glycerol didodecanoyl n C120 + Phosphate | cytosol | - | pgpB | -
DAGK120: diacylglycerol kinase n C120 | 1 2 Diacyl sn glycerol didodecanoyl n C120 + ATP → ADP + H + 1 2 didodecanoyl sn glycerol 3 phosphate | cytosol | - | dgkA | -
PGSA120: Phosphatidylglycerol synthase n C120 | CDP 1 2 didodecanoylglycerol + Glycerol 3 phosphate → CMP + H + Phosphatidylglycerophosphate didodecanoyl n C120 | cytosol | 2.7.8.5 | pgsA | -
PGPP120: phosphatidylglycerol phosphate phosphatase n C140 | H2O + Phosphatidylglycerophosphate didodecanoyl n C120 → Phosphatidylglycerol didodecanoyl n C120 + Phosphate | cytosol | 3.1.3.27 | pgpA or pgpB | -
LPLIPAL2ATE120: Lysophospholipase L2 acyltransferase 2 acyl glycerophosphoethanolamine n C120 | 2 Acyl sn glycero 3 phosphoethanolamine n C120 + Phosphatidylglycerol didodecanoyl n C120 → acyl phosphatidylglycerol n C120 + sn Glycero 3 phosphoethanolamine | cytosol | - | pldB | -
GPDDA2: Glycerophosphodiester phosphodiesterase Glycerophosphoethanolamine | sn Glycero 3 phosphoethanolamine + H2O → Ethanolamine + Glycerol 3 phosphate + H | cytosol | 3.1.4.2, 3.1.4.46 | ugpQ | - Closed in the default model.
G3PAT140: glycerol 3 phosphate acyltransferase C140 | Glycerol 3 phosphate + Myristoyl ACP n C140ACP → 1 tetradecanoyl sn glycerol 3 phosphate + acyl carrier protein | cytosol | 2.3.1.15 | plsB | -
AGPAT140: 1 tetradecanoyl sn glycerol 3 phosphate O acyltransferase n C140 | 1 tetradecanoyl sn glycerol 3 phosphate + Myristoyl ACP n C140ACP → acyl carrier protein + 1 2 ditetradecanoyl sn glycerol 3 phosphate | cytosol | 2.3.1.51 | plsC | -
DASYN140: CDP diacylglycerol synthetase n C140 | CTP + H + 1 2 ditetradecanoyl sn glycerol 3 phosphate → CDP 1 2 ditetradecanoylglycerol + Diphosphate | cytosol | 2.7.7.41 | cdsA | -
CDAPPA140: CDP Diacylglycerol pyrophostatase n C140 | CDP 1 2 ditetradecanoylglycerol + H2O → CMP + 2 H + 1 2 ditetradecanoyl sn glycerol 3 phosphate | cytosol | 3.6.1.26 | cdh | -
PAPA140: Phosphatidate phosphatase n C140 | H2O + 1 2 ditetradecanoyl sn glycerol 3 phosphate → 1 2 Diacyl sn glycerol ditetradecanoyl n C140 + Phosphate | cytosol | - | pgpB | -
DAGK140: diacylglycerol kinase n C140 | 1 2 Diacyl sn glycerol ditetradecanoyl n C140 + ATP → ADP + H + 1 2 ditetradecanoyl sn glycerol 3 phosphate | cytosol | - | dgkA | -
PGSA140: Phosphatidylglycerol synthase n C140 | CDP 1 2 ditetradecanoylglycerol + Glycerol 3 phosphate → CMP + H + Phosphatidylglycerophosphate ditetradecanoyl n C140 | cytosol | - | pgsA | -
PGPP140: phosphatidylglycerol phosphate phosphatase n C140 | H2O + Phosphatidylglycerophosphate ditetradecanoyl n C140 → Phosphatidylglycerol ditetradecanoyl n C140 + Phosphate | cytosol | - | pgpA or pgpB | -
LPLIPAL2ATE140: Lysophospholipase L2 acyltransferase 2 acyl glycerophosphoethanolamine n C140 | 2 Acyl sn glycero 3 phosphoethanolamine n C140 + Phosphatidylglycerol ditetradecanoyl n C140 → acyl phosphatidylglycerol n C140 + sn Glycero 3 phosphoethanolamine | cytosol | - | pldB | -
LPLIPAL2ATG140: Lysophospholipase L2 acyltransferase 2 acyl glycerophosphoglycerol n C140 | 2 Acyl sn glycero 3 phosphoglycerol n C140 + Phosphatidylglycerol ditetradecanoyl n C140 → acyl phosphatidylglycerol n C140 + Glycerophosphoglycerol | cytosol | - | pldB | -
GPDDA4: Glycerophosphodiester phosphodiesterase Glycerophosphoglycerol | Glycerophosphoglycerol + H2O → Glycerol 3 phosphate + Glycerol + H | cytosol | 3.1.4.46 | ugpQ | - Closed in the default model.
G3PAT141: glycerol 3 phosphate acyltransferase C141 | Glycerol 3 phosphate + cis tetradec 7 enoyl acyl carrier protein n C141 → 1 tetradec 7 enoyl sn glycerol 3 phosphate + acyl carrier protein | cytosol | 2.3.1.15 | plsB | -
AGPAT141: 1 tetradec 7 enoyl sn glycerol 3 phosphate O acyltransferase n C141 | 1 tetradec 7 enoyl sn glycerol 3 phosphate + cis tetradec 7 enoyl acyl carrier protein n C141 → acyl carrier protein + 1 2 ditetradec 7 enoyl sn glycerol 3 phosphate | cytosol | 2.3.1.51 | plsC | -
DASYN141: CDP diacylglycerol synthetase n C141 | CTP + H + 1 2 ditetradec 7 enoyl sn glycerol 3 phosphate → CDP 1 2 ditetradec 7 enoylglycerol + Diphosphate | cytosol | 2.7.7.41 | cdsA | -
CDAPPA141: CDP Diacylglycerol pyrophostatase n C141 | CDP 1 2 ditetradec 7 enoylglycerol + H2O → CMP + 2 H + 1 2 ditetradec 7 enoyl sn glycerol 3 phosphate | cytosol | 3.6.1.26 | cdh | -
PAPA141: Phosphatidate phosphatase n C141 | H2O + 1 2 ditetradec 7 enoyl sn glycerol 3 phosphate → 1 2 Diacyl sn glycerol ditetradec 7 enoyl n C141 + Phosphate | cytosol | - | pgpB | -
DAGK141: diacylglycerol kinase n C141 | 1 2 Diacyl sn glycerol ditetradec 7 enoyl n C141 + ATP → ADP + H + 1 2 ditetradec 7 enoyl sn glycerol 3 phosphate | cytosol | - | dgkA | -
PGSA141: Phosphatidylglycerol synthase n C141 | CDP 1 2 ditetradec 7 enoylglycerol + Glycerol 3 phosphate → CMP + H + Phosphatidylglycerophosphate ditetradec 7 enoyl n C141 | cytosol | - | pgsA | -
PGPP141: phosphatidylglycerol phosphate phosphatase n C141 | H2O + Phosphatidylglycerophosphate ditetradec 7 enoyl n C141 → Phosphatidylglycerol ditetradec 7 enoyl n C141 + Phosphate | cytosol | - | pgpA or pgpB | -
LPLIPAL2ATE141: Lysophospholipase L2 acyltransferase 2 acyl glycerophosphoethanolamine n C141 | 2 Acyl sn glycero 3 phosphoethanolamine n C141 + Phosphatidylglycerol ditetradec 7 enoyl n C141 → acyl phosphatidylglycerol n C141 + sn Glycero 3 phosphoethanolamine | cytosol | - | pldB | -
LPLIPAL2ATG141: Lysophospholipase L2 acyltransferase 2 acyl glycerophosphoglycerol n C141 | 2 Acyl sn glycero 3 phosphoglycerol n C141 + Phosphatidylglycerol ditetradec 7 enoyl n C141 → acyl phosphatidylglycerol n C141 + Glycerophosphoglycerol | cytosol | - | pldB | -
PSSA141: Phosphatidylserine syntase n C141 | CDP 1 2 ditetradec 7 enoylglycerol + L_Serine → CMP + H + phosphatidylserine ditetradec 7 enoyl n C141 | cytosol | - | pssA | -
PSD141: Phosphatidylserine decarboxylase n C141 | H + phosphatidylserine ditetradec 7 enoyl n C141 → CO2 + phosphatidylethanolamine ditetradec 7 enoyl n C141 | cytosol | - | psd | -
G3PAT160: glycerol 3 phosphate acyltransferase C160 | Glycerol 3 phosphate + Palmitoyl ACP n C160ACP → 1 hexadecanoyl sn glycerol 3 phosphate + acyl carrier protein | cytosol | 2.3.1.15 | plsB | -
AGPAT160: 1 hexadecanoyl sn glycerol 3 phosphate O acyltransferase n C160 | 1 hexadecanoyl sn glycerol 3 phosphate + Palmitoyl ACP n C160ACP → acyl carrier protein + 1 2 dihexadecanoyl sn glycerol 3 phosphate | cytosol | 2.3.1.51 | plsC | -
DASYN160: CDP diacylglycerol synthetase n C160 | CTP + H + 1 2 dihexadecanoyl sn glycerol 3 phosphate → CDP 1 2 dihexadecanoylglycerol + Diphosphate | cytosol | 2.7.7.41 | cdsA | -
CDAPPA160: CDP Diacylglycerol pyrophostatase n C160 | CDP 1 2 dihexadecanoylglycerol + H2O → CMP + 2 H + 1 2 dihexadecanoyl sn glycerol 3 phosphate | cytosol | 3.6.1.26 | cdh | -
PAPA160: Phosphatidate phosphatase n C160 | H2O + 1 2 dihexadecanoyl sn glycerol 3 phosphate → 1 2 Diacyl sn glycerol dihexadecanoyl n C160 + Phosphate | cytosol | 3.1.3.4 | pgpB | -
DAGK160: diacylglycerol kinase n C160 | 1 2 Diacyl sn glycerol dihexadecanoyl n C160 + ATP → ADP + H + 1 2 dihexadecanoyl sn glycerol 3 phosphate | cytosol | 2.7.1.107 | dgkA | -
PGSA160: Phosphatidylglycerol synthase n C160 | CDP 1 2 dihexadecanoylglycerol + Glycerol 3 phosphate → CMP + H + Phosphatidylglycerophosphate dihexadecanoyl n C160 | cytosol | 2.7.8.5 | pgsA | -
PGPP160: phosphatidylglycerol phosphate phosphatase n C160 | H2O + Phosphatidylglycerophosphate dihexadecanoyl n C160 → Phosphatidylglycerol dihexadecanoyl n C160 + Phosphate | cytosol | 3.1.3.27 | pgpA or pgpB | -
LPLIPAL2ATE160: Lysophospholipase L2 acyltransferase 2 acyl glycerophosphoethanolamine n C160 | 2 Acyl sn glycero 3 phosphoethanolamine n C160 + Phosphatidylglycerol dihexadecanoyl n C160 → acyl phosphatidylglycerol n C160 + sn Glycero 3 phosphoethanolamine | cytosol | - | pldB | -
LPLIPAL2ATG160: Lysophospholipase L2 acyltransferase 2 acyl glycerophosphoglycerol n C160 | 2 Acyl sn glycero 3 phosphoglycerol n C160 + Phosphatidylglycerol dihexadecanoyl n C160 → acyl phosphatidylglycerol n C160 + Glycerophosphoglycerol | cytosol | - | pldB | -
PSSA160: Phosphatidylserine syntase n C160 | CDP 1 2 dihexadecanoylglycerol + L_Serine → CMP + H + phosphatidylserine dihexadecanoyl n C160 | cytosol | 2.7.8.8 | pssA | -
PSD160: Phosphatidylserine decarboxylase n C160 | H + phosphatidylserine dihexadecanoyl n C160 → CO2 + phosphatidylethanolamine dihexadecanoyl n C160 | cytosol | 4.1.1.65 | psd | -
G3PAT161: glycerol 3 phosphate acyltransferase C161 | Glycerol 3 phosphate + cis hexadec 9 enoyl acyl carrier protein n C161 → 1 hexadec 9 enoyl sn glycerol 3 phosphate + acyl carrier protein | cytosol | 2.3.1.15 | plsB | -
AGPAT161: 1 hexadec 7 enoyl sn glycerol 3 phosphate O acyltransferase n C161 | 1 hexadec 9 enoyl sn glycerol 3 phosphate + cis hexadec 9 enoyl acyl carrier protein n C161 → acyl carrier protein + 1 2 dihexadec 9 enoyl sn glycerol 3 phosphate | cytosol | 2.3.1.51 | plsC | -
DASYN161: CDP diacylglycerol synthetase n C161 | CTP + H + 1 2 dihexadec 9 enoyl sn glycerol 3 phosphate → CDP 1 2 dihexadec 9 enoylglycerol + Diphosphate | cytosol | 2.7.7.41 | cdsA | -
CDAPPA161: CDP Diacylglycerol pyrophostatase n C161 | CDP 1 2 dihexadec 9 enoylglycerol + H2O → CMP + 2 H + 1 2 dihexadec 9 enoyl sn glycerol 3 phosphate | cytosol | 3.6.1.26 | cdh | -
PAPA161: Phosphatidate phosphatase n C161 | H2O + 1 2 dihexadec 9 enoyl sn glycerol 3 phosphate → 1 2 Diacyl sn glycerol dihexadec 9 enoyl n C161 + Phosphate | cytosol | - | pgpB | -
DAGK161: diacylglycerol kinase n C161 | 1 2 Diacyl sn glycerol dihexadec 9 enoyl n C161 + ATP → ADP + H + 1 2 dihexadec 9 enoyl sn glycerol 3 phosphate | cytosol | - | dgkA | -
PGSA161: Phosphatidylglycerol synthase n C161 | CDP 1 2 dihexadec 9 enoylglycerol + Glycerol 3 phosphate → CMP + H + Phosphatidylglycerophosphate dihexadec 9 enoyl n C161 | cytosol | 2.7.8.5 | pgsA | -
PGPP161: phosphatidylglycerol phosphate phosphatase n C161 | H2O + Phosphatidylglycerophosphate dihexadec 9 enoyl n C161 → Phosphatidylglycerol dihexadec 9 enoyl n C161 + Phosphate | cytosol | 3.1.3.27 | pgpA or pgpB | -
CFAS160G: cyclopropane fatty acid synthase Phosphatidylglycerol n C160 | 2 S Adenosyl L methionine + Phosphatidylglycerol dihexadec 9 enoyl n C161 → 2 S Adenosyl L homocysteine + cyclopropane phosphatidylglycerol dihexadec 9 10 cyclo anoyl n C160 cyclo + 2 H | cytosol | 2.1.1.79 | cfa | -
LPLIPAL2ATE161: Lysophospholipase L2 acyltransferase 2 acyl glycerophosphoethanolamine n C161 | 2 Acyl sn glycero 3 phosphoethanolamine n C161 + Phosphatidylglycerol dihexadec 9 enoyl n C161 → acyl phosphatidylglycerol n C161 + sn Glycero 3 phosphoethanolamine | cytosol | - | pldB | -
LPLIPAL2ATG161: Lysophospholipase L2 acyltransferase 2 acyl glycerophosphoglycerol n C161 | 2 Acyl sn glycero 3 phosphoglycerol n C161 + Phosphatidylglycerol dihexadec 9 enoyl n C161 → acyl phosphatidylglycerol n C161 + Glycerophosphoglycerol | cytosol | - | pldB | -
PSSA161: Phosphatidylserine syntase n C161 | CDP 1 2 dihexadec 9 enoylglycerol + L_Serine → CMP + H + phosphatidylserine dihexadec 9 enoyl n C161 | cytosol | 2.7.8.8 | pssA | -
PSD161: Phosphatidylserine decarboxylase n C161 | H + phosphatidylserine dihexadec 9 enoyl n C161 → CO2 + phosphatidylethanolamine dihexadec 9enoyl n C161 | cytosol | 4.1.1.65 | psd | -
CFAS160E: cyclopropane fatty acid synthase Phosphatidylethanolamine n C160 | 2 S Adenosyl L methionine + phosphatidylethanolamine dihexadec 9enoyl n C161 → 2 S Adenosyl L homocysteine + cyclopropane phosphatidylethanolamine dihexadec 9 10 cyclo anoyl n C160 cyclo + 2 H | cytosol | 2.1.1.79 | cfa | -
G3PAT180: glycerol 3 phosphate acyltransferase C180 | Glycerol 3 phosphate + Octadecanoyl ACP n C180ACP → 1 octadecanoyl sn glycerol 3 phosphate + acyl carrier protein | cytosol | 2.3.1.15 | plsB | -
AGPAT180: 1 octadecanoyl sn glycerol 3 phosphate O acyltransferase n C180 | 1 octadecanoyl sn glycerol 3 phosphate + Octadecanoyl ACP n C180ACP → acyl carrier protein + 1 2 dioctadecanoyl sn glycerol 3 phosphate | cytosol | 2.3.1.51 | plsC | -
DASYN180: CDP diacylglycerol synthetase n C180 | CTP + H + 1 2 dioctadecanoyl sn glycerol 3 phosphate → CDP 1 2 dioctadecanoylglycerol + Diphosphate | cytosol | 2.7.7.41 | cdsA | -
CDAPPA180: CDP Diacylglycerol pyrophostatase n C180 | CDP 1 2 dioctadecanoylglycerol + H2O → CMP + 2 H + 1 2 dioctadecanoyl sn glycerol 3 phosphate | cytosol | 3.6.1.26 | cdh | -
PAPA180: Phosphatidate phosphatase n C180 | H2O + 1 2 dioctadecanoyl sn glycerol 3 phosphate → 1 2 Diacyl sn glycerol dioctadecanoyl n C180 + Phosphate | cytosol | - | pgpB | -
DAGK180: diacylglycerol kinase n C180 | 1 2 Diacyl sn glycerol dioctadecanoyl n C180 + ATP → ADP + H + 1 2 dioctadecanoyl sn glycerol 3 phosphate | cytosol | - | dgkA | -
PGSA180: Phosphatidylglycerol synthase n C180 | CDP 1 2 dioctadecanoylglycerol + Glycerol 3 phosphate → CMP + H + Phosphatidylglycerophosphate dioctadecanoyl n C180 | cytosol | 2.7.8.5 | pgsA | -
PGPP180: phosphatidylglycerol phosphate phosphatase n C180 | H2O + Phosphatidylglycerophosphate dioctadecanoyl n C180 → Phosphatidylglycerol dioctadecanoyl n C180 + Phosphate | cytosol | 3.1.3.27 | pgpA or pgpB | -
LPLIPAL2ATE180: Lysophospholipase L2 acyltransferase 2 acyl glycerophosphoethanolamine n C180 | 2 Acyl sn glycero 3 phosphoethanolamine n C180 + Phosphatidylglycerol dioctadecanoyl n C180 → acyl phosphatidylglycerol n C180 + sn Glycero 3 phosphoethanolamine | cytosol | - | pldB | -
LPLIPAL2ATG180: Lysophospholipase L2 acyltransferase 2 acyl glycerophosphoglycerol n C180 | 2 Acyl sn glycero 3 phosphoglycerol n C180 + Phosphatidylglycerol dioctadecanoyl n C180 → acyl phosphatidylglycerol n C180 + Glycerophosphoglycerol | cytosol | - | pldB | -
PSSA180: Phosphatidylserine syntase n C180 | CDP 1 2 dioctadecanoylglycerol + L_Serine → CMP + H + phosphatidylserine dioctadecanoyl n C180 | cytosol | 2.7.8.8 | pssA | -
PSD180: Phosphatidylserine decarboxylase n C180 | H + phosphatidylserine dioctadecanoyl n C180 → CO2 + phosphatidylethanolamine dioctadecanoyl n C180 | cytosol | 4.1.1.65 | psd | -
G3PAT181: glycerol 3 phosphate acyltransferase C181 | Glycerol 3 phosphate + cis octadec 11 enoyl acyl carrier protein n C181 → 1 octadec 11 enoyl sn glycerol 3 phosphate + acyl carrier protein | cytosol | 2.3.1.15 | plsB | -
AGPAT181: 1 octadec 7 enoyl sn glycerol 3 phosphate O acyltransferase n C181 | 1 octadec 11 enoyl sn glycerol 3 phosphate + cis octadec 11 enoyl acyl carrier protein n C181 → acyl carrier protein + 1 2 dioctadec 11 enoyl sn glycerol 3 phosphate | cytosol | 2.3.1.51 | plsC | -
DASYN181: CDP diacylglycerol synthetase n C181 | CTP + H + 1 2 dioctadec 11 enoyl sn glycerol 3 phosphate → CDP 1 2 dioctadec 11 enoylglycerol + Diphosphate | cytosol | 2.7.7.41 | cdsA | -
CDAPPA181: CDP Diacylglycerol pyrophostatase n C181 | CDP 1 2 dioctadec 11 enoylglycerol + H2O → CMP + 2 H + 1 2 dioctadec 11 enoyl sn glycerol 3 phosphate | cytosol | 3.6.1.26 | cdh | -
PAPA181: Phosphatidate phosphatase n C181 | H2O + 1 2 dioctadec 11 enoyl sn glycerol 3 phosphate → 1 2 Diacyl sn glycerol dioctadec 11 enoyl n C181 + Phosphate | cytosol | - | pgpB | -
DAGK181: diacylglycerol kinase n C181 | 1 2 Diacyl sn glycerol dioctadec 11 enoyl n C181 + ATP → ADP + H + 1 2 dioctadec 11 enoyl sn glycerol 3 phosphate | cytosol | - | dgkA | -
PGSA181: Phosphatidylglycerol synthase n C181 | CDP 1 2 dioctadec 11 enoylglycerol + Glycerol 3 phosphate → CMP + H + Phosphatidylglycerophosphate dioctadec 11 enoyl n C181 | cytosol | 2.7.8.5 | pgsA | -
PGPP181: phosphatidylglycerol phosphate phosphatase n C181 | H2O + Phosphatidylglycerophosphate dioctadec 11 enoyl n C181 → Phosphatidylglycerol dioctadec 11 enoyl n C181 + Phosphate | cytosol | 3.1.3.27 | pgpB or pgpA | -
CFAS180G: cyclopropane fatty acid synthase Phosphatidylglycerol n C180 | 2 S Adenosyl L methionine + Phosphatidylglycerol dioctadec 11 enoyl n C181 → 2 S Adenosyl L homocysteine + cyclopropane phosphatidylglycerol dioctadec 11 12 cyclo anoyl n C180 cyclo + 2 H | cytosol | 2.1.1.79 | cfa | -
LPLIPAL2ATE181: Lysophospholipase L2 acyltransferase 2 acyl glycerophosphoethanolamine n C181 | 2 Acyl sn glycero 3 phosphoethanolamine n C181 + Phosphatidylglycerol dioctadec 11 enoyl n C181 → acyl phosphatidylglycerol n C181 + sn Glycero 3 phosphoethanolamine | cytosol | - | pldB | -
LPLIPAL2ATG181: Lysophospholipase L2 acyltransferase 2 acyl glycerophosphoglycerol n C181 | 2 Acyl sn glycero 3 phosphoglycerol n C181 + Phosphatidylglycerol dioctadec 11 enoyl n C181 → acyl phosphatidylglycerol n C181 + Glycerophosphoglycerol | cytosol | - | pldB | -
PSSA181: Phosphatidylserine syntase n C181 | CDP 1 2 dioctadec 11 enoylglycerol + L_Serine → CMP + H + phosphatidylserine dioctadec 11 enoyl n C181 | cytosol | 2.7.8.8 | pssA | -
PSD181: Phosphatidylserine decarboxylase n C181 | H + phosphatidylserine dioctadec 11 enoyl n C181 → CO2 + phosphatidylethanolamine dioctadec 11 enoyl n C181 | cytosol | 4.1.1.65 | psd | -
CFAS180E: cyclopropane fatty acid synthase Phosphatidylethanolamine n C180 | 2 S Adenosyl L methionine + phosphatidylethanolamine dioctadec 11 enoyl n C181 → 2 S Adenosyl L homocysteine + cyclopropane phosphatidylethanolamine dioctadec 11 12 cyclo anoyl n C180 cyclo + 2 H | cytosol | 2.1.1.79 | cfa | -
PSSA140: Phosphatidylserine syntase n C140 | CDP 1 2 ditetradecanoylglycerol + L_Serine → CMP + H + phosphatidylserine ditetradecanoyl n C140 | cytosol | - | pssA | -
PSD140: Phosphatidylserine decarboxylase n C140 | H + phosphatidylserine ditetradecanoyl n C140 → CO2 + phosphatidylethanolamine ditetradecanoyl n C140 | cytosol | - | psd | -
LPLIPAL2ATG120: Lysophospholipase L2 acyltransferase 2 acyl glycerophosphoglycerol n C120 | 2 Acyl sn glycero 3 phosphoglycerol n C120 + Phosphatidylglycerol didodecanoyl n C120 → acyl phosphatidylglycerol n C120 + Glycerophosphoglycerol | cytosol | - | pldB | -
PSSA120: Phosphatidylserine syntase n C120 | CDP 1 2 didodecanoylglycerol + L_Serine → CMP + H + phosphatidylserine didodecanoyl n C120 | cytosol | 2.7.8.8 | pssA | -
PSD120: Phosphatidylserine decarboxylase n C120 | H + phosphatidylserine didodecanoyl n C120 → CO2 + phosphatidylethanolamine didodecanoyl n C120 | cytosol | 4.1.1.65 | psd | -
GPDDA1pp: Glycerophosphodiester phosphodiesterase Glycerophosphocholine | sn Glycero 3 phosphocholine + H2O → Choline + Glycerol 3 phosphate + H | periplasm | 3.1.4.2, 3.1.4.46 | glpQ | -
GPDDA3: Glycerophosphodiester phosphodiesterase Glycerophosphoserine | Glycerophosphoserine + H2O → Glycerol 3 phosphate + H + L_Serine | cytosol | 3.1.4.46 | ugpQ | - Closed in the default model.
GPDDA3pp: Glycerophosphodiester phosphodiesterase Glycerophosphoserine | Glycerophosphoserine + H2O → Glycerol 3 phosphate + H + L_Serine | periplasm | 3.1.4.46 | glpQ | -
GPDDA5: Glycerophosphodiester phosphodiesterase Glycerophosphoinositol | sn Glycero 3 phospho 1 inositol + H2O → Glycerol 3 phosphate + H + myo_Inositol | cytosol | 3.1.4.44 | ugpQ | - Closed in the default model.
GPDDA5pp: Glycerophosphodiester phosphodiesterase Glycerophosphoinositol | sn Glycero 3 phospho 1 inositol + H2O → Glycerol 3 phosphate + H + myo_Inositol | periplasm | 3.1.4.44 | glpQ | -
LPLIPAL2A120: Lysophospholipase L2 2 acylglycerophosphotidate n C120 | 2 dodecanoyl sn glycerol 3 phosphate + H2O → Dodecanoate n C120 + Glycerol 3 phosphate + 2 H | cytosol | 3.1.1.5 | pldB | -
2AGPEAT120: 2 acyl glycerophospho ethanolamine acyltransferase n C120 | 2 Acyl sn glycero 3 phosphoethanolamine n C120 + ATP + Dodecanoate n C120 → AMP + phosphatidylethanolamine didodecanoyl n C120 + Diphosphate | cytosol | - | aas | -
2AGPGAT120: 2 acyl glycerophospho glycerol acyltransferase n C120 | 2 Acyl sn glycero 3 phosphoglycerol n C120 + ATP + Dodecanoate n C120 → AMP + Phosphatidylglycerol didodecanoyl n C120 + Diphosphate | cytosol | - | aas | -
LPLIPAL2A140: Lysophospholipase L2 2 acylglycerophosphotidate n C140 | 2 tetradecanoyl sn glycerol 3 phosphate + H2O → Glycerol 3 phosphate + 2 H + tetradecanoate n C140 | cytosol | 3.1.1.5 | pldB | -
2AGPEAT140: 2 acyl glycerophospho ethanolamine acyltransferase n C140 | 2 Acyl sn glycero 3 phosphoethanolamine n C140 + ATP + tetradecanoate n C140 → AMP + phosphatidylethanolamine ditetradecanoyl n C140 + Diphosphate | cytosol | - | aas | -
2AGPGAT140: 2 acyl glycerophospho glycerol acyltransferase n C140 | 2 Acyl sn glycero 3 phosphoglycerol n C140 + ATP + tetradecanoate n C140 → AMP + Phosphatidylglycerol ditetradecanoyl n C140 + Diphosphate | cytosol | - | aas | -
LPLIPAL2A141: Lysophospholipase L2 2 acylglycerophosphotidate n C141 | 2 tetradec 7 enoyl sn glycerol 3 phosphate + H2O → Glycerol 3 phosphate + 2 H + tetradecenoate n C141 | cytosol | 3.1.1.5 | pldB | -
2AGPEAT141: 2 acyl glycerophospho ethanolamine acyltransferase n C141 | 2 Acyl sn glycero 3 phosphoethanolamine n C141 + ATP + tetradecenoate n C141 → AMP + phosphatidylethanolamine ditetradec 7 enoyl n C141 + Diphosphate | cytosol | - | aas | -
2AGPGAT141: 2 acyl glycerophospho glycerol acyltransferase n C141 | 2 Acyl sn glycero 3 phosphoglycerol n C141 + ATP + tetradecenoate n C141 → AMP + Phosphatidylglycerol ditetradec 7 enoyl n C141 + Diphosphate | cytosol | - | aas | -
LPLIPAL2A160: Lysophospholipase L2 2 acylglycerophosphotidate n C160 | 2 hexadecanoyl sn glycerol 3 phosphate + H2O → Glycerol 3 phosphate + 2 H + Hexadecanoate n C160 | cytosol | 3.1.1.5 | pldB | -
2AGPEAT160: 2 acyl glycerophospho ethanolamine acyltransferase n C160 | 2 Acyl sn glycero 3 phosphoethanolamine n C160 + ATP + Hexadecanoate n C160 → AMP + phosphatidylethanolamine dihexadecanoyl n C160 + Diphosphate | cytosol | 2.3.1.40 | aas | -
2AGPGAT160: 2 acyl glycerophospho glycerol acyltransferase n C160 | 2 Acyl sn glycero 3 phosphoglycerol n C160 + ATP + Hexadecanoate n C160 → AMP + Phosphatidylglycerol dihexadecanoyl n C160 + Diphosphate | cytosol | - | aas | -
LPLIPAL2A161: Lysophospholipase L2 2 acylglycerophosphotidate n C161 | 2 hexadec 9 enoyl sn glycerol 3 phosphate + H2O → Glycerol 3 phosphate + 2 H + Hexadecenoate n C161 | cytosol | - | pldB | -
2AGPEAT161: 2 acyl glycerophospho ethanolamine acyltransferase n C161 | 2 Acyl sn glycero 3 phosphoethanolamine n C161 + ATP + Hexadecenoate n C161 → AMP + phosphatidylethanolamine dihexadec 9enoyl n C161 + Diphosphate | cytosol | - | aas | -
2AGPGAT161: 2 acyl glycerophospho glycerol acyltransferase n C161 | 2 Acyl sn glycero 3 phosphoglycerol n C161 + ATP + Hexadecenoate n C161 → AMP + Phosphatidylglycerol dihexadec 9 enoyl n C161 + Diphosphate | cytosol | - | aas | -
LPLIPAL2A180: Lysophospholipase L2 2 acylglycerophosphotidate n C180 | 2 octadecanoyl sn glycerol 3 phosphate + H2O → Glycerol 3 phosphate + 2 H + octadecanoate n C180 | cytosol | 3.1.1.5 | pldB | -
2AGPEAT180: 2 acyl glycerophospho ethanolamine acyltransferase n C180 | 2 Acyl sn glycero 3 phosphoethanolamine n C180 + ATP + octadecanoate n C180 → AMP + phosphatidylethanolamine dioctadecanoyl n C180 + Diphosphate | cytosol | 2.3.1.40 | aas | -